One subsystem of Model Exported from COBRA Toolbox (emilpaulitz/PCM), a genome-scale metabolic model of an organism or community that the file does not name: 7 reactions and 7 genes.

1. 13-lipoperoxidase, EC 1.13.11.12
   O2, oxygen [chloroplast] + [FA0101] FA 18:3(9Z,12Z,15Z) [chloroplastMembrane] + 0.381259 prot_G00245 [chloroplast] -> [FA0200] FA 18:3;O2 [(9Z,11E,15Z)-(13S)-Hydroperoxyoctadeca-9,11,15-trienoate] [chloroplastMembrane]
   Genes: ATTul_0_1G60400

2. Allene oxide synthase, EC 4.2.1.92
   [FA0200] FA 18:3;O2 [(9Z,11E,15Z)-(13S)-Hydroperoxyoctadeca-9,11,15-trienoate] [chloroplastMembrane] + 0.02522 prot_G01339 [chloroplast] -> [FA0200] FA 18:4;O [(9Z)-(13S)-12,13-Epoxyoctadeca-9,11,15-trienoate] [chloroplastMembrane] + H2O, water [chloroplast]
   Genes: ATTul_0_5G41560

3. Allene oxide cyclase, EC 5.3.99.6
   [FA0200] FA 18:4;O [(9Z)-(13S)-12,13-Epoxyoctadeca-9,11,15-trienoate] [chloroplastMembrane] + 0.0860815 prot_G00943 [chloroplast] -> [FA0201] FA 18:4;O [(15Z)-12-Oxophyto-10,15-dienoate] [chloroplastMembrane]
   Genes: ATTul_0_3G34600

4. Allene oxide cyclase, EC 5.3.99.6
   [FA0200] FA 18:4;O [(9Z)-(13S)-12,13-Epoxyoctadeca-9,11,15-trienoate] [chloroplastMembrane] + 0.0854074 prot_G00703 [chloroplast] -> [FA0201] FA 18:4;O [(15Z)-12-Oxophyto-10,15-dienoate] [chloroplastMembrane]
   Genes: ATTul_0_3G34610

5. Allene oxide cyclase, EC 5.3.99.6
   [FA0200] FA 18:4;O [(9Z)-(13S)-12,13-Epoxyoctadeca-9,11,15-trienoate] [chloroplastMembrane] + 0.0878963 prot_G00709 [chloroplast] -> [FA0201] FA 18:4;O [(15Z)-12-Oxophyto-10,15-dienoate] [chloroplastMembrane]
   Genes: ATTul_0_3G34620

6. 13-lipoperoxidase, EC 1.13.11.12
   O2, oxygen [chloroplast] + [FA0101] FA 18:3(9Z,12Z,15Z) [chloroplastMembrane] + 0.382214 prot_G00156 [chloroplast] -> [FA0200] FA 18:3;O2 [(9Z,11E,15Z)-(13S)-Hydroperoxyoctadeca-9,11,15-trienoate] [chloroplastMembrane]
   Genes: ATTul_0_1G65140

7. 13-lipoperoxidase, EC 1.13.11.12
   O2, oxygen [chloroplast] + [FA0101] FA 18:3(9Z,12Z,15Z) [chloroplastMembrane] + 0.372339 prot_G00817 [chloroplast] -> [FA0200] FA 18:3;O2 [(9Z,11E,15Z)-(13S)-Hydroperoxyoctadeca-9,11,15-trienoate] [chloroplastMembrane]
   Genes: ATTul_0_3G40940

Genes: ATTul_0_5G41560, ATTul_0_3G34600, ATTul_0_3G34610, ATTul_0_3G34620, ATTul_0_1G60400, ATTul_0_1G65140, ATTul_0_3G40940

Subsystem: MetaCyc:jasmonic acid biosynthesis